Cardiolipin Biosynthesis CL(i-12:0/18:2(9Z,11Z)/i-22:0/i-14:0) (SMP0049418, PW050326)

Organism: Homo sapiens
Category: Disease

Description:
Cardiolipin (CL) is an important component of the inner mitochondrial membrane where it constitutes about 20% of the total lipid composition. It is essential for the optimal function of numerous enzymes that are involved in mitochondrial energy metabolism. (Wikipedia) Cardiolipin biosynthesis occurs mainly in the mitochondria, but there also exists an alternative synthesis route for CDP-diacylglycerol that takes place in the endoplasmic reticulum. This second route may supplement this pathway. All membrane-localized enzymes are coloured dark green in the image. First, dihydroxyacetone phosphate (or glycerone phosphate) from glycolysis is used by the cytosolic enzyme glycerol-3-phosphate dehydrogenase [NAD(+)] to synthesize sn-glycerol 3-phosphate. Second, the mitochondrial outer membrane enzyme glycerol-3-phosphate acyltransferase esterifies an acyl-group to the sn-1 position of sn-glycerol 3-phosphate to form 1-acyl-sn-glycerol 3-phosphate (lysophosphatidic acid or LPA). Third, the enzyme 1-acyl-sn-glycerol-3-phosphate acyltransferase converts LPA into phosphatidic acid (PA or 1,2-diacyl-sn-glycerol 3-phosphate) by esterifying an acyl-group to the sn-2 position of the glycerol backbone. PA is then transferred to the inner mitochondrial membrane to continue cardiolipin synthesis. Fourth, magnesium-dependent phosphatidate cytidylyltransferase catalyzes the conversion of PA into CDP-diacylglycerol. Fifth, CDP-diacylglycerol--glycerol-3-phosphate 3-phosphatidyltransferase synthesizes phosphatidylglycerophosphate (PGP). Sixth, phosphatidylglycerophosphatase and protein-tyrosine phosphatase dephosphorylates PGP to form phosphatidylglycerol (PG). Last, cardiolipin synthase catalyzes the synthesis of cardiolipin by transferring a phosphatidyl group from a second CDP-diacylglycerol to PG. It requires a divalent metal cation cofactor. Newly synthesized cardiolipins undergo remodeling, a process carried out by the enzyme tafazzin. A mutated tafazzin gene disrupts this post-synthetic remodeling and causes Barth syndrome (BTHS), an X-linked human disease (PMID: 16973164). BTHS patients seem to lack acyl specificity and consequently, many potential cardiolipin species can exist (PMID: 16226238).

Steps:
1. NADH + Dihydroxyacetone phosphate + Hydrogen Ion => NAD + Glycerol 3-phosphate; enzyme: Glycerol-3-phosphate dehydrogenase [NAD(+)], cytoplasmic (GPD1)
2. Isododecanoyl-CoA + Glycerol 3-phosphate => Coenzyme A + LPA(i-12:0/0:0); enzyme: Glycerol-3-phosphate acyltransferase 1, mitochondrial (GPAM)
3. LPA(i-12:0/0:0) + (9Z,11Z)-Octadecadienoyl-CoA => Coenzyme A + PA(i-12:0/18:2(9Z,11Z)); enzyme: 1-acyl-sn-glycerol-3-phosphate acyltransferase epsilon (AGPAT5)
4. Cytidine triphosphate + PA(i-12:0/18:2(9Z,11Z)) => CDP-DG(i-12:0/18:2(9Z,11Z)) + Pyrophosphate; enzyme: Phosphatidate cytidylyltransferase 2 (CDS2); EC 2.7.7.41
5. CDP-DG(i-12:0/18:2(9Z,11Z)) + Glycerol 3-phosphate => Cytidine monophosphate + PGP(i-12:0/18:2(9Z,11Z)); enzyme: CDP-diacylglycerol--glycerol-3-phosphate 3-phosphatidyltransferase, mitochondrial (PGS1); EC 2.7.8.5
6. PGP(i-12:0/18:2(9Z,11Z)) + Water => PG(i-12:0/18:2(9Z,11Z)) + Phosphate; enzyme: Phosphatidylglycerophosphatase and protein-tyrosine phosphatase 1 (PTPMT1)
7. CDP-DG(i-22:0/i-14:0) + PG(i-12:0/18:2(9Z,11Z)) => Cytidine monophosphate + CL(i-12:0/18:2(9Z,11Z)/i-22:0/i-14:0); enzyme: Cardiolipin synthase (CRLS1)

Linked pathways:
Glycolysis via Dihydroxyacetone phosphate

Proteins:
Phosphatidate cytidylyltransferase 2 (CDS2, O95674); Cardiolipin synthase (CRLS1, Q9UJA2); CDP-diacylglycerol--glycerol-3-phosphate 3-phosphatidyltransferase, mitochondrial (PGS1, Q32NB8); Glycerol-3-phosphate acyltransferase 1, mitochondrial (GPAM, Q9HCL2); Glycerol-3-phosphate dehydrogenase [NAD(+)], cytoplasmic (GPD1, P21695); Phosphatidylglycerophosphatase and protein-tyrosine phosphatase 1 (PTPMT1, Q8WUK0); 1-acyl-sn-glycerol-3-phosphate acyltransferase epsilon (AGPAT5, Q9NUQ2)

Metabolites:
(9Z,11Z)-Octadecadienoyl-CoA; CDP-DG(i-12:0/18:2(9Z,11Z)); CDP-DG(i-22:0/i-14:0); CL(i-12:0/18:2(9Z,11Z)/i-22:0/i-14:0); Coenzyme A; Cytidine monophosphate; Cytidine triphosphate; Dihydroxyacetone phosphate; Glycerol 3-phosphate; Hydrogen Ion; Isododecanoyl-CoA; LPA(i-12:0/0:0); NAD; NADH; PA(i-12:0/18:2(9Z,11Z)); PG(i-12:0/18:2(9Z,11Z)); PGP(i-12:0/18:2(9Z,11Z)); Phosphate; Pyrophosphate; Water

References:
PMID 16678169, PMID 21173190, PMID 22409430, PMID 18238778, PMID 16460752, PMID 24549054, PMID 7772607, PMID 14702039, PMID 17974005